Pathway: Microbial metabolism in diverse environments - Dactylococcopsis salina
KEGG pathway dsl01120
Organism: Dactylococcopsis salina (Prokaryotes > Bacteria > Cyanobacteriota > Dactylococcopsis)
Projected from a reference pathway through KEGG orthologs, so not all of it need apply to this organism.
Only part of this genome's gene assignments is listed here.
Class: Pathway map

## Pentose phosphate pathway (Pentose phosphate cycle) (module M00004, complete in this genome)
Step 1: beta-D-Glucose 6-phosphate <=> D-Glucono-1,5-lactone 6-phosphate. beta-D-Glucose 6-phosphate + NADP+ <=> D-Glucono-1,5-lactone 6-phosphate + NADPH + H+ (R02736, EC 1.1.1.363, 1.1.1.49). Catalysed by glucose-6-phosphate 1-dehydrogenase: Dacsa_1049. Alternatively: beta-D-Glucose 6-phosphate + NAD+ <=> D-Glucono-1,5-lactone 6-phosphate + NADH + H+ (R10907, EC 1.1.1.363). Catalysed by glucose-6-phosphate 1-dehydrogenase: Dacsa_1049.
Step 2: D-Glucono-1,5-lactone 6-phosphate <=> 6-Phospho-D-gluconate. D-Glucono-1,5-lactone 6-phosphate + H2O <=> 6-Phospho-D-gluconate (R02035, EC 3.1.1.31). Catalysed by 6-phosphogluconolactonase: Dacsa_2338.
Step 3: 6-Phospho-D-gluconate <=> D-Ribulose 5-phosphate. 6-Phospho-D-gluconate + NADP+ <=> D-Ribulose 5-phosphate + CO2 + NADPH + H+ (R01528, EC 1.1.1.44). Catalysed by 6-phosphogluconate dehydrogenase: Dacsa_2580. Alternatively: 6-Phospho-D-gluconate + NAD+ <=> D-Ribulose 5-phosphate + CO2 + NADH + H+ (R10221, EC 1.1.1.343). Catalysed by 6-phosphogluconate dehydrogenase: Dacsa_2580.
Step 4: D-Ribulose 5-phosphate <=> D-Xylulose 5-phosphate (R01529, EC 5.1.3.1). Catalysed by ribulose-phosphate 3-epimerase: Dacsa_2616.
Step 5: From the product of step 3: D-Ribulose 5-phosphate <=> D-Ribose 5-phosphate. D-Ribose 5-phosphate <=> D-Ribulose 5-phosphate (R01056, EC 5.3.1.6). Catalysed by ribose 5-phosphate isomerase A: Dacsa_2155.
Step 6: D-Ribose 5-phosphate + D-Xylulose 5-phosphate <=> Sedoheptulose 7-phosphate + D-Glyceraldehyde 3-phosphate. Sedoheptulose 7-phosphate + D-Glyceraldehyde 3-phosphate <=> D-Ribose 5-phosphate + D-Xylulose 5-phosphate (R01641, EC 2.2.1.1). Catalysed by transketolase: Dacsa_1659.
Step 7: Sedoheptulose 7-phosphate + D-Glyceraldehyde 3-phosphate <=> D-Erythrose 4-phosphate + D-Fructose 6-phosphate (R08575, EC 2.2.1.2). Catalysed by transaldolase: Dacsa_1050.
Step 8: D-Erythrose 4-phosphate + D-Xylulose 5-phosphate <=> D-Fructose 6-phosphate + D-Glyceraldehyde 3-phosphate. D-Fructose 6-phosphate + D-Glyceraldehyde 3-phosphate <=> D-Erythrose 4-phosphate + D-Xylulose 5-phosphate (R01067, EC 2.2.1.1). Catalysed by transketolase: Dacsa_1659.
Step 9: D-Fructose 6-phosphate <=> alpha-D-Glucose 6-phosphate. alpha-D-Glucose 6-phosphate <=> D-Fructose 6-phosphate (R13199, EC 5.3.1.9). Catalysed by glucose-6-phosphate isomerase: Dacsa_2085.
Step 10: alpha-D-Glucose 6-phosphate <=> beta-D-Glucose 6-phosphate (R02739, EC 5.3.1.9). Catalysed by glucose-6-phosphate isomerase: Dacsa_2085.

## Reductive pentose phosphate cycle (Calvin cycle) (module M00165, partly present)
Step 1: CO2 + D-Ribulose 1,5-bisphosphate <=> 3-Phospho-D-glycerate. Reaction R00024.
Step 2: 3-Phospho-D-glycerate <=> 3-Phospho-D-glyceroyl phosphate. ATP + 3-Phospho-D-glycerate <=> ADP + 3-Phospho-D-glyceroyl phosphate (R01512, EC 2.7.2.3). Catalysed by phosphoglycerate kinase: Dacsa_2452.
Step 3: 3-Phospho-D-glyceroyl phosphate <=> D-Glyceraldehyde 3-phosphate. D-Glyceraldehyde 3-phosphate + Orthophosphate + NAD+ <=> 3-Phospho-D-glyceroyl phosphate + NADH + H+ (R01061, EC 1.2.1.59). Catalysed by glyceraldehyde-3-phosphate dehydrogenase (NAD(P)+) (phosphorylating): Dacsa_1284. Alternatively: D-Glyceraldehyde 3-phosphate + Orthophosphate + NADP+ <=> 3-Phospho-D-glyceroyl phosphate + NADPH + H+ (R01063, EC 1.2.1.59). Catalysed by glyceraldehyde-3-phosphate dehydrogenase (NAD(P)+) (phosphorylating): Dacsa_1284.
Step 4: D-Glyceraldehyde 3-phosphate <=> Glycerone phosphate (R01015, EC 5.3.1.1). Catalysed by triosephosphate isomerase (TIM): Dacsa_1992.
Step 5: D-Glyceraldehyde 3-phosphate + Glycerone phosphate <=> D-Fructose 1,6-bisphosphate. D-Fructose 1,6-bisphosphate <=> Glycerone phosphate + D-Glyceraldehyde 3-phosphate (R01068, EC 4.1.2.13). Catalysed by fructose-bisphosphate aldolase, class I: Dacsa_2850; fructose-bisphosphate aldolase, class II: Dacsa_2849.
Step 6: D-Fructose 1,6-bisphosphate <=> D-Fructose 6-phosphate. D-Fructose 1,6-bisphosphate + H2O <=> D-Fructose 6-phosphate + Orthophosphate (R00762, EC 3.1.3.11). Catalysed by fructose-1,6-bisphosphatase I: Dacsa_1051; fructose-1,6-bisphosphatase II / sedoheptulose-1,7-bisphosphatase: Dacsa_3423.
Step 7: D-Fructose 6-phosphate + D-Glyceraldehyde 3-phosphate <=> D-Erythrose 4-phosphate + D-Xylulose 5-phosphate. Reaction R01067 (Dacsa_1659), as in step 8 of module M00004.
Step 8: D-Erythrose 4-phosphate + Glycerone phosphate <=> Sedoheptulose 1,7-bisphosphate. Sedoheptulose 1,7-bisphosphate <=> Glycerone phosphate + D-Erythrose 4-phosphate (R01829, EC 4.1.2.13). Catalysed by fructose-bisphosphate aldolase, class I: Dacsa_2850; fructose-bisphosphate aldolase, class II: Dacsa_2849.
Step 9: From the product of step 7: D-Erythrose 4-phosphate + D-Fructose 6-phosphate <=> Sedoheptulose 7-phosphate + D-Glyceraldehyde 3-phosphate. Reaction R08575 (Dacsa_1050), as in step 7 of module M00004.
Step 10: From the product of step 8: Sedoheptulose 1,7-bisphosphate <=> Sedoheptulose 7-phosphate. Sedoheptulose 1,7-bisphosphate + H2O <=> Sedoheptulose 7-phosphate + Orthophosphate (R01845, EC 3.1.3.11, 3.1.3.37). Catalysed by fructose-1,6-bisphosphatase II / sedoheptulose-1,7-bisphosphatase: Dacsa_3423.
Step 11: Sedoheptulose 7-phosphate + D-Glyceraldehyde 3-phosphate <=> D-Ribose 5-phosphate + D-Xylulose 5-phosphate. Reaction R01641 (Dacsa_1659), as in step 6 of module M00004.
Step 12: D-Ribose 5-phosphate <=> D-Ribulose 5-phosphate. Reaction R01056 (Dacsa_2155), as in step 5 of module M00004.
Step 13: From the product of step 11: D-Xylulose 5-phosphate <=> D-Ribulose 5-phosphate. Reaction R01529 (Dacsa_2616), as in step 4 of module M00004.
Step 14: D-Ribulose 5-phosphate <=> D-Ribulose 1,5-bisphosphate. Reaction R01523.

## Further reactions
Acetaldehyde <=> Acetyl-CoA. Acetaldehyde + CoA + NAD+ <=> Acetyl-CoA + NADH + H+ (R00228, EC 1.2.1.10). Catalysed by acetaldehyde dehydrogenase / alcohol dehydrogenase: Dacsa_1752.
2-Oxoglutarate <=> L-Glutamate. L-Glutamate + NADP+ + H2O <=> 2-Oxoglutarate + Ammonia + NADPH + H+ (R00248, EC 1.4.1.4). Catalysed by glutamate dehydrogenase (NADP+): Dacsa_2596.
2-Phospho-D-glycerate <=> Phosphoenolpyruvate. 2-Phospho-D-glycerate <=> Phosphoenolpyruvate + H2O (R00658, EC 4.2.1.11). Catalysed by enolase 1/2/3: Dacsa_1803.
Acetate <=> Acetyl-CoA. ATP + Acetate + CoA <=> AMP + Diphosphate + Acetyl-CoA (R00235, EC 6.2.1.1). Catalysed by acetyl-CoA synthetase: Dacsa_1008.
L-Aspartate <=> 4-Phospho-L-aspartate. ATP + L-Aspartate <=> ADP + 4-Phospho-L-aspartate (R00480, EC 2.7.2.4). Catalysed by aspartate kinase: Dacsa_2685.
4-Phospho-L-aspartate <=> L-Aspartate 4-semialdehyde. L-Aspartate 4-semialdehyde + Orthophosphate + NADP+ <=> 4-Phospho-L-aspartate + NADPH + H+ (R02291, EC 1.2.1.11). Catalysed by aspartate-semialdehyde dehydrogenase: Dacsa_2348.
2-Dehydro-3-deoxy-6-phospho-D-gluconate <=> Pyruvate + D-Glyceraldehyde 3-phosphate. 2-Dehydro-3-deoxy-6-phospho-D-gluconate <=> D-Glyceraldehyde 3-phosphate + Pyruvate (R05605, EC 4.1.2.14). Catalysed by 2-dehydro-3-deoxyphosphogluconate aldolase / (4S)-4-hydroxy-2-oxoglutarate aldolase: Dacsa_1714.
3'-Phosphoadenylyl sulfate <=> Sulfite. Thioredoxin + 3'-Phosphoadenylyl sulfate <=> Thioredoxin disulfide + Sulfite + Adenosine 3',5'-bisphosphate (R02021, EC 1.8.4.8). Catalysed by phosphoadenosine phosphosulfate reductase: Dacsa_2435.
Acetaldehyde <=> Acetate. Acetaldehyde + NAD+ + H2O <=> Acetate + NADH + H+ (R00710, EC 1.2.1.3). Catalysed by aldehyde dehydrogenase (NAD+): Dacsa_2552.
Glycolate <=> Glyoxylate. Glycolate + Oxygen <=> Glyoxylate + Hydrogen peroxide (R00475, EC 1.1.3.15). Catalysed by glycolate dehydrogenase FAD-linked subunit: Dacsa_0055.
Glycolate <=> Glyoxylate. Glycolate + Acceptor <=> Glyoxylate + Reduced acceptor (R00476, EC 1.1.99.14). Catalysed by glycolate dehydrogenase FAD-linked subunit: Dacsa_0055.
Pyruvate <=> Phosphoenolpyruvate. ATP + Pyruvate <=> ADP + Phosphoenolpyruvate (R00200, EC 2.7.1.40). Catalysed by pyruvate kinase: Dacsa_1965.
Pyruvate <=> Acetyl-CoA. Pyruvate + CoA + NAD+ <=> Acetyl-CoA + CO2 + NADH + H+ (R00209, EC 1.2.1.104). Catalysed by pyruvate dehydrogenase E1 component subunit alpha: Dacsa_1160; pyruvate dehydrogenase E1 component subunit beta: Dacsa_1250; dihydrolipoyl dehydrogenase: Dacsa_3356; pyruvate dehydrogenase E2 component (dihydrolipoyllysine-residue acetyltransferase): Dacsa_2317.
Pyruvate <=> Acetyl-CoA. Acetyl-CoA + Formate <=> CoA + Pyruvate (R00212, EC 2.3.1.54). Catalysed by formate C-acetyltransferase: Dacsa_1750.
2-Oxoglutarate <=> Succinyl-CoA. 2-Oxoglutarate + CoA + NAD+ <=> Succinyl-CoA + CO2 + NADH + H+ (R08549, EC 1.2.1.105). Catalysed by dihydrolipoyl dehydrogenase: Dacsa_3356.
(S)-4-Amino-5-oxopentanoate <=> 5-Aminolevulinate. 5-Aminolevulinate <=> (S)-4-Amino-5-oxopentanoate (R02272, EC 5.4.3.8). Catalysed by glutamate-1-semialdehyde 2,1-aminomutase: Dacsa_3449.
Uroporphyrinogen III <=> Precorrin 2. 2 S-Adenosyl-L-methionine + Uroporphyrinogen III <=> 2 S-Adenosyl-L-homocysteine + Precorrin 2 (R03194, EC 2.1.1.107). Catalysed by uroporphyrin-III C-methyltransferase: Dacsa_2932.
3-Phospho-D-glycerate <=> 3-Phosphonooxypyruvate. 3-Phospho-D-glycerate + NAD+ <=> 3-Phosphonooxypyruvate + NADH + H+ (R01513, EC 1.1.1.95). Catalysed by D-3-phosphoglycerate dehydrogenase / 2-oxoglutarate reductase: Dacsa_1878.
D-Fructose 6-phosphate <=> D-Erythrose 4-phosphate. D-Fructose 6-phosphate + Orthophosphate <=> Acetyl phosphate + D-Erythrose 4-phosphate + H2O (R00761, EC 4.1.2.22). Catalysed by xylulose-5-phosphate/fructose-6-phosphate phosphoketolase: Dacsa_0755.
D-Ribose 5-phosphate <=> 5-Phospho-alpha-D-ribose 1-diphosphate. ATP + D-Ribose 5-phosphate <=> AMP + 5-Phospho-alpha-D-ribose 1-diphosphate (R01049, EC 2.7.6.1). Catalysed by ribose-phosphate pyrophosphokinase: Dacsa_1206.
2-Phospho-D-glycerate <=> 3-Phospho-D-glycerate (R01518, EC 5.4.2.12). Catalysed by 2,3-bisphosphoglycerate-independent phosphoglycerate mutase: Dacsa_3683.
alpha-D-Glucose 6-phosphate <=> beta-D-Fructose 6-phosphate (R02740, EC 5.3.1.9). Catalysed by glucose-6-phosphate isomerase: Dacsa_2085.
L-Aspartate 4-semialdehyde <=> (2S,4S)-4-Hydroxy-2,3,4,5-tetrahydrodipicolinate. L-Aspartate 4-semialdehyde + Pyruvate <=> (2S,4S)-4-Hydroxy-2,3,4,5-tetrahydrodipicolinate + H2O (R10147, EC 4.3.3.7). Catalysed by 4-hydroxy-tetrahydrodipicolinate synthase: Dacsa_0261, Dacsa_2347.
Urea <=> HCO3- + Ammonia. Urea + 2 H2O <=> HCO3- + 2 Ammonia (R13420, EC 3.5.1.5). Catalysed by urease subunit alpha: Dacsa_1611; urease subunit beta: Dacsa_1330.
Ammonia <=> L-Glutamine. ATP + L-Glutamate + Ammonia <=> ADP + Orthophosphate + L-Glutamine (R00253, EC 6.3.1.2). Catalysed by glutamine synthetase: Dacsa_1565.
3'-Phosphoadenylyl sulfate <=> Adenylyl sulfate. 3'-Phosphoadenylyl sulfate + H2O <=> Adenylyl sulfate + Orthophosphate (R00508, EC 3.1.3.7). Catalysed by 3'(2'), 5'-bisphosphate nucleotidase: Dacsa_0923.
Thiosulfate <=> Sulfite. Thiosulfate + Cyanide ion <=> Sulfite + Thiocyanate (R01931, EC 2.8.1.1). Catalysed by thiosulfate/3-mercaptopyruvate sulfurtransferase: Dacsa_2711.
UDP-glucose <=> UDP-glucuronate. UDP-glucose + H2O + 2 NAD+ <=> UDP-glucuronate + 2 NADH + 2 H+ (R00286, EC 1.1.1.22). Catalysed by UDPglucose 6-dehydrogenase: Dacsa_2257.
Ethanol <=> Acetaldehyde. Ethanol + NADP+ <=> Acetaldehyde + NADPH + H+ (R00746, EC 1.1.1.2). Catalysed by alcohol/geraniol dehydrogenase (NADP+): Dacsa_2985.
Ethanol <=> Acetaldehyde. Ethanol + NAD+ <=> Acetaldehyde + NADH + H+ (R00754, EC 1.1.1.1). Catalysed by acetaldehyde dehydrogenase / alcohol dehydrogenase: Dacsa_1752.
D-Fructose 1-phosphate <=> Glycerone phosphate. D-Fructose 1-phosphate <=> Glycerone phosphate + D-Glyceraldehyde (R02568, EC 4.1.2.13). Catalysed by fructose-bisphosphate aldolase, class I: Dacsa_2850; fructose-bisphosphate aldolase, class II: Dacsa_2849.
beta-D-Glucose <=> beta-D-Glucose 6-phosphate. ATP + beta-D-Glucose <=> ADP + beta-D-Glucose 6-phosphate (R01600, EC 2.7.1.2). Catalysed by glucokinase: Dacsa_2113; glucokinase: Dacsa_0442.
alpha-D-Glucose <=> alpha-D-Glucose 6-phosphate. ATP + alpha-D-Glucose <=> ADP + alpha-D-Glucose 6-phosphate (R01786, EC 2.7.1.2). Catalysed by glucokinase: Dacsa_2113; glucokinase: Dacsa_0442.
D-Glucose 1-phosphate <=> alpha-D-Glucose 6-phosphate (R00959, EC 5.4.2.2). Catalysed by phosphoglucomutase: Dacsa_2418.
Butanal <=> Butanoyl-CoA. Butanal + CoA + NAD+ <=> Butanoyl-CoA + NADH + H+ (R01172, EC 1.2.1.10). Catalysed by acetaldehyde dehydrogenase / alcohol dehydrogenase: Dacsa_1752.
O-Phospho-L-homoserine <=> L-Threonine. O-Phospho-L-homoserine + H2O <=> L-Threonine + Orthophosphate (R01466, EC 4.2.3.1). Catalysed by threonine synthase: Dacsa_0503, Dacsa_3217.
L-Homoserine <=> L-Aspartate 4-semialdehyde. L-Homoserine + NAD+ <=> L-Aspartate 4-semialdehyde + NADH + H+ (R01773, EC 1.1.1.3). Catalysed by homoserine dehydrogenase: Dacsa_0194.
L-Homoserine <=> L-Aspartate 4-semialdehyde. L-Homoserine + NADP+ <=> L-Aspartate 4-semialdehyde + NADPH + H+ (R01775, EC 1.1.1.3). Catalysed by homoserine dehydrogenase: Dacsa_0194.
L-Homoserine <=> O-Succinyl-L-homoserine. Succinyl-CoA + L-Homoserine <=> CoA + O-Succinyl-L-homoserine (R01777, EC 2.3.1.46). Catalysed by homoserine O-acetyltransferase/O-succinyltransferase: Dacsa_3566.
LL-2,6-Diaminoheptanedioate <=> meso-2,6-Diaminoheptanedioate (R02735, EC 5.1.1.7). Catalysed by diaminopimelate epimerase: Dacsa_3630.
meso-2,6-Diaminoheptanedioate <=> L-Lysine. meso-2,6-Diaminoheptanedioate <=> L-Lysine + CO2 (R00451, EC 4.1.1.20). Catalysed by diaminopimelate decarboxylase: Dacsa_0797.
Geraniol <=> Geranial. Geraniol + NADP+ <=> Geranial + NADPH + H+ (R03581, EC 1.1.1.183). Catalysed by alcohol/geraniol dehydrogenase (NADP+): Dacsa_2985.
2,3,4,5-Tetrahydrodipicolinate <=> (2S,4S)-4-Hydroxy-2,3,4,5-tetrahydrodipicolinate. 2,3,4,5-Tetrahydrodipicolinate + NAD+ + H2O <=> (2S,4S)-4-Hydroxy-2,3,4,5-tetrahydrodipicolinate + NADH + H+ (R04198, EC 1.17.1.8). Catalysed by 4-hydroxy-tetrahydrodipicolinate reductase: Dacsa_2508.
2,3,4,5-Tetrahydrodipicolinate <=> (2S,4S)-4-Hydroxy-2,3,4,5-tetrahydrodipicolinate. 2,3,4,5-Tetrahydrodipicolinate + NADP+ + H2O <=> (2S,4S)-4-Hydroxy-2,3,4,5-tetrahydrodipicolinate + NADPH + H+ (R04199, EC 1.17.1.8). Catalysed by 4-hydroxy-tetrahydrodipicolinate reductase: Dacsa_2508.
N-Succinyl-LL-2,6-diaminoheptanedioate <=> N-Succinyl-2-L-amino-6-oxoheptanedioate. N-Succinyl-LL-2,6-diaminoheptanedioate + 2-Oxoglutarate <=> N-Succinyl-2-L-amino-6-oxoheptanedioate + L-Glutamate (R04475, EC 2.6.1.17). Catalysed by acetylornithine/N-succinyldiaminopimelate aminotransferase: Dacsa_0803.
Chloroacetaldehyde <=> Chloroacetic acid. Chloroacetaldehyde + NAD+ + H2O <=> Chloroacetic acid + NADH + H+ (R05286, EC 1.2.1.3). Catalysed by aldehyde dehydrogenase (NAD+): Dacsa_2552.
trans-3-Chloro-2-propene-1-ol <=> trans-3-Chloroallyl aldehyde. trans-3-Chloro-2-propene-1-ol + NAD+ <=> trans-3-Chloroallyl aldehyde + NADH + H+ (R05233, EC 1.1.1.1). Catalysed by acetaldehyde dehydrogenase / alcohol dehydrogenase: Dacsa_1752.
trans-3-Chloroallyl aldehyde <=> trans-3-Chloroacrylic acid. trans-3-Chloroallyl aldehyde + H2O <=> trans-3-Chloroacrylic acid + 2 H+ (R05237, EC 1.2.1.3). Catalysed by aldehyde dehydrogenase (NAD+): Dacsa_2552.
cis-3-Chloro-2-propene-1-ol <=> cis-3-Chloroallyl aldehyde. cis-3-Chloro-2-propene-1-ol + NAD+ <=> cis-3-Chloroallyl aldehyde + NADH + H+ (R05234, EC 1.1.1.1). Catalysed by acetaldehyde dehydrogenase / alcohol dehydrogenase: Dacsa_1752.
cis-3-Chloroallyl aldehyde <=> cis-3-Chloroacrylic acid. cis-3-Chloroallyl aldehyde + H2O <=> cis-3-Chloroacrylic acid + 2 H+ (R05238, EC 1.2.1.3). Catalysed by aldehyde dehydrogenase (NAD+): Dacsa_2552.
1-Hydroxymethylnaphthalene <=> 1-Naphthaldehyde. 1-Hydroxymethylnaphthalene + NAD+ <=> 1-Naphthaldehyde + NADH + H+ (R06917, EC 1.1.1.1). Catalysed by acetaldehyde dehydrogenase / alcohol dehydrogenase: Dacsa_1752.
(2-Naphthyl)methanol <=> 2-Naphthaldehyde. (2-Naphthyl)methanol + NAD+ <=> 2-Naphthaldehyde + NADH + H+ (R06927, EC 1.1.1.1). Catalysed by acetaldehyde dehydrogenase / alcohol dehydrogenase: Dacsa_1752.
Nerol <=> cis-Citral. Nerol + NADP+ <=> cis-Citral + NADPH + H+ (R08083, EC 1.1.1.183). Catalysed by alcohol/geraniol dehydrogenase (NADP+): Dacsa_2985.

## Modules complete in this genome
Pentose phosphate pathway (Pentose phosphate cycle) (M00004)
Pentose phosphate pathway, oxidative phase, glucose-6P => ribulose-5P (M00006)
Pentose phosphate pathway, non-oxidative phase, fructose-6P => ribose-5P (M00007)
Assimilatory sulfate reduction, sulfate => H2S (M00176)

## Related pathways
Glycolysis / Gluconeogenesis; Citrate cycle (TCA cycle); Pentose phosphate pathway; Fructose and mannose metabolism; Ascorbate and aldarate metabolism; Purine metabolism; Glycine, serine and threonine metabolism; Lysine biosynthesis; Lysine degradation; Tyrosine metabolism; Phenylalanine metabolism; Chlorocyclohexane and chlorobenzene degradation; Fluorobenzoate degradation; Inositol phosphate metabolism; Pyruvate metabolism; Toluene degradation; Chloroalkane and chloroalkene degradation; Naphthalene degradation; Aminobenzoate degradation; Glyoxylate and dicarboxylate metabolism; Methane metabolism; Carbon fixation in photosynthetic organisms; Vitamin B6 metabolism; Nicotinate and nicotinamide metabolism; Atrazine degradation; Pinene, camphor and geraniol degradation; Nitrogen metabolism; Sulfur metabolism
